Monoterpenoid biosynthesis in Agathobacter rectalis M104/1
Subsystem of 657317.3 (emmamglass/PATHGENN), a genome-scale metabolic model of Agathobacter rectalis M104/1. It holds 4 reactions and 1 gene.
The model file names no subsystems; reactions are grouped by the subsystem or pathway that their identifiers have in BiGG, VMH, KEGG or MetaCyc, so a group may be only a fragment of its pathway.

1. (-)-Limonene,NADPH:oxygen oxidoreductase (6-hydroxylating), EC 1.14.13.48
   Limonene + NADPH + O2 + H+ => (-)-trans-Carveol + H2O + NADP  (cytosol)
   Genes: ag:AAC25032

2. Carveol Dehydrogenase, EC 1.1.1.243
   NADP + (-)-trans-Carveol <=> Carvol + NADPH + H+  (cytosol)
   Genes: ag:AAC25032

3. (-)-Limonene,NADPH:oxygen oxidoreductase (7-hydroxylating), EC 1.14.13.49
   NADPH + O2 + H+ + Limonene => Perillyl alcohol + H2O + NADP  (cytosol)
   Genes: ag:AAC25032

4. Geranyl-Diphosphate Diphosphate-Lyase [Cyclizing, (-)-Endo-Fenchol-Forming], EC 4.2.3.10
   H2O + Geranyldiphosphate <=> Fenchyl alcohol + PPi + H+  (cytosol)